One subsystem of test_model (kaist-sbml/gem), a genome-scale metabolic model of Salmonella enterica subsp. enterica serovar Typhimurium str. LT2: 84 reactions and 47 genes.

reaction | equation | compartment | EC | gene rule | PMID
enterobacterial common antigen transferase flippase cytoplasm to periplasm | Undecaprenyl-diphospho-N-acetylglucosamine-N-acetylmannosaminuronate-N-acetamido-4-6-dideoxy-D-galactose [cytoplasm] => Undecaprenyl-diphospho-N-acetylglucosamine-N-acetylmannosaminuronate-N-acetamido-4-6-dideoxy-D-galactose [periplasm] | several | - | wzxE [STM3926] | -
enterobacterial common antigen polymerase periplasm | 2 Undecaprenyl-diphospho-N-acetylglucosamine-N-acetylmannosaminuronate-N-acetamido-4-6-dideoxy-D-galactose => enterobacterial-common-antigen-x2-undecaprenyl-diphosphate + Undecaprenyl-diphosphate + H | periplasm | - | wecF [STM3928] and wzzE [STM3919] | -
enterobacterial common antigen polymerase periplasm | enterobacterial-common-antigen-x2-undecaprenyl-diphosphate + Undecaprenyl-diphospho-N-acetylglucosamine-N-acetylmannosaminuronate-N-acetamido-4-6-dideoxy-D-galactose => Undecaprenyl-diphosphate + H + enterobacterial-common-antigen-x3-undecaprenyl-diphosphate | periplasm | - | wecF [STM3928] and wzzE [STM3919] | -
enterobacterial common antigen polymerase periplasm | Undecaprenyl-diphospho-N-acetylglucosamine-N-acetylmannosaminuronate-N-acetamido-4-6-dideoxy-D-galactose + enterobacterial-common-antigen-x3-undecaprenyl-diphosphate => enterobacterial-common-antigen-x4-undecaprenyl-diphosphate + Undecaprenyl-diphosphate + H | periplasm | - | wecF [STM3928] and wzzE [STM3919] | -
enterobacterial common antigen x4 O antigen ligase periplasm | enterobacterial-common-antigen-x4-undecaprenyl-diphosphate + core-oligosaccharide-lipid-A => H + Undecaprenyl-diphosphate + enterobacterial-common-antigen-x4-core-oligosaccharide-lipid-A | periplasm | - | rfaL [STM3713] | -
enterobacterial common antigen x4 core oligosaccharide lipid A transport periplasm to extracellular | enterobacterial-common-antigen-x4-core-oligosaccharide-lipid-A [periplasm] => enterobacterial-common-antigen-x4-core-oligosaccharide-lipid-A [extracellular] | several | - | - | -
3 deoxy D manno octulosonic acid 8 phosphate synthase | D-Arabinose-5-phosphate + H2O + Phosphoenolpyruvate => Phosphate + 3-Deoxy-D-manno-octulosonate-8-phosphate | cytoplasm | 2.5.1.55 | kdsA [STM1772] | -
3 deoxy manno octulosonate 8 phosphatase | 3-Deoxy-D-manno-octulosonate-8-phosphate + H2O => Phosphate + 3-Deoxy-D-manno-2-octulosonate | cytoplasm | 3.1.3.45 | yrbI [STM3316] | -
3 deoxy manno octulosonate cytidylyltransferase | CTP + 3-Deoxy-D-manno-2-octulosonate => Diphosphate + CMP-3-deoxy-D-manno-octulosonate | cytoplasm | 2.7.7.38 | kdsB [STM0988] | -
3 deoxy D manno octulosonic acid transferase | CMP-3-deoxy-D-manno-octulosonate + 2-3-2-3-Tetrakis-beta-hydroxymyristoyl-D-glucosaminyl-1-6-beta-D-glucosamine-1-4-bisphosphate => H + CMP + KDO-lipid-IV-A | cytoplasm | 2.4.99.12 | kdtA [STM3724] | -
3 deoxy D manno octulosonic acid transferase | CMP-3-deoxy-D-manno-octulosonate + KDO-lipid-IV-A => CMP + H + KDO-2-lipid-IV-A | cytoplasm | 2.4.99.13 | kdtA [STM3724] | -
Endotoxin Synthesis lauroyl transferase | Dodecanoyl-ACP-n-C120ACP + KDO-2-lipid-IV-A => KDO-2-lipid-IV-A-with-laurate + acyl-carrier-protein | cytoplasm | 2.3.1.241 | htrB [STM1155] | -
UDP N acetylglucosamine acyltransferase | R-3-Hydroxytetradecanoyl-acyl-carrier-protein + UDP-N-acetyl-D-glucosamine <=> UDP-3-O-3-hydroxytetradecanoyl-N-acetylglucosamine + acyl-carrier-protein | cytoplasm | 2.3.1.129 | acpP [STM1196] and lpxA [STM0228] | -
UDP 3 O acetylglucosamine deacetylase | UDP-3-O-3-hydroxytetradecanoyl-N-acetylglucosamine + H2O => UDP-3-O-3-hydroxytetradecanoyl-D-glucosamine + Acetate | cytoplasm | 3.5.1.108 | lpxC [STM0134] | -
UDP 3 O 3 hydroxymyristoyl glucosamine acyltransferase | UDP-3-O-3-hydroxytetradecanoyl-D-glucosamine + R-3-Hydroxytetradecanoyl-acyl-carrier-protein => acyl-carrier-protein + H + UDP-2-3-bis-3-hydroxytetradecanoyl-glucosamine | cytoplasm | 2.3.1.191 | lpxD [STM0226] | -
Lipid A disaccaride synthase | 2-3-Bis-3-hydroxytetradecanoyl-beta-D-glucosaminyl-1-phosphate + UDP-2-3-bis-3-hydroxytetradecanoyl-glucosamine => Lipid-A-Disaccharide + H + UDP | cytoplasm | 2.4.1.182 | lpxB [STM0229] | -
Tetraacyldisaccharide 4 kinase | Lipid-A-Disaccharide + ATP => H + 2-3-2-3-Tetrakis-beta-hydroxymyristoyl-D-glucosaminyl-1-6-beta-D-glucosamine-1-4-bisphosphate + ADP | cytoplasm | 2.7.1.130 | lpxK [STM0985] | -
UDP sugar hydrolase | UDP-2-3-bis-3-hydroxytetradecanoyl-glucosamine + H2O => 2-3-Bis-3-hydroxytetradecanoyl-beta-D-glucosaminyl-1-phosphate + UMP + 2 H | cytoplasm | 3.6.1.54 | lpxH [STM0535] | -
Endotoxin Synthesis myristoyl transferase | KDO-2-lipid-IV-A-with-laurate + Myristoyl-ACP-n-C140ACP => KDO-2-lipid-A + acyl-carrier-protein | cytoplasm | 2.3.1.243 | msbB [STM1889] | -
heptosyltransferase I LPS core synthesis | KDO-2-lipid-A + ADP-L-glycero-D-manno-heptose => H + ADP + heptosyl-kdo2-lipidA | cytoplasm | 2.4 | rfaC [STM3712] | -
heptosyltransferase II LPS core synthesis | heptosyl-kdo2-lipidA + ADP-L-glycero-D-manno-heptose => H + ADP + heptosyl-heptosyl-kdo2-lipidA | cytoplasm | 2 | rfaF [STM3711] | -
LPS heptose kinase I LPS core synthesis | heptosyl-heptosyl-kdo2-lipidA + ATP => ADP + phospho-heptosyl-heptosyl-kdo2-lipidA + H | cytoplasm | - | rfaP [STM3721] | -
heptosyltransferase III LPS core synthesis | phospho-heptosyl-heptosyl-kdo2-lipidA + ADP-L-glycero-D-manno-heptose => ADP + heptosyl-phospho-heptosyl-heptosyl-kdo2-lipidA + H | cytoplasm | - | rfaQ [STM3723] | -
LPS heptose kinase II LPS core synthesis | ATP + heptosyl-phospho-heptosyl-heptosyl-kdo2-lipidA => ADP + phospho-heptosyl-phospho-heptosyl-heptosyl-kdo2-lipidA + H | cytoplasm | - | rfaY [STM3716] | -
3 deoxy D manno octulosonic acid transferase III LPS core biosynthesis | CMP-3-deoxy-D-manno-octulosonate + phospho-heptosyl-phospho-heptosyl-heptosyl-kdo2-lipidA => CMP + H + kdo-phospho-heptosyl-phospho-heptosyl-heptosyl-kdo2-lipidA | cytoplasm | - | rfaZ [STM3715] | -
rhamnosyltransferase I LPS core biosynthesis | kdo-phospho-heptosyl-phospho-heptosyl-heptosyl-kdo2-lipidA + dTDP-L-rhamnose => H + dTDP + inner-core-oligosaccharide-lipid-A-E-coli | cytoplasm | - | yibR [STM3720] | -
glucosyltransferase I LPS core synthesis | UDPglucose + inner-core-oligosaccharide-lipid-A-E-coli => H + glucosyl-inner-core-oligosaccharide-lipid-A + UDP | cytoplasm | - | rfaG [STM3722] | -
galactosyltransferase I LPS core synthesis | UDPglucose + glucosyl-inner-core-oligosaccharide-lipid-A => UDP + H + galactosyl-glucosyl-inner-core-oligosaccharide-lipid-A | cytoplasm | - | rfaB [STM3719] | -
glucosyltransferase II LPS core synthesis | galactosyl-glucosyl-inner-core-oligosaccharide-lipid-A + UDPglucose => glucosyl-galactosyl-glucosyl-inner-core-oligosaccharide-lipid-A + H + UDP | cytoplasm | - | rfaI [STM3718] | -
glucosyltransferase III LPS core synthesis | glucosyl-galactosyl-glucosyl-inner-core-oligosaccharide-lipid-A + UDPglucose => glucosyl-glucosyl-galactosyl-glucosyl-inner-core-oligosaccharide-lipid-A + H + UDP | cytoplasm | - | rfaJ [STM3717] | -
heptosyltransferase IV LPS core synthesis | glucosyl-glucosyl-galactosyl-glucosyl-inner-core-oligosaccharide-lipid-A + ADP-L-glycero-D-manno-heptose => ADP + H + core-oligosaccharide-lipid-A | cytoplasm | 2.4.1.56 | rfaK [STM3714] | -
core oligosaccharide lipid A transport via ABC system periplasm | H2O [cytoplasm] + ATP [cytoplasm] + core-oligosaccharide-lipid-A [cytoplasm] => ADP [cytoplasm] + core-oligosaccharide-lipid-A [periplasm] + H [cytoplasm] + Phosphate [cytoplasm] | several | - | msbA [STM0984] | -
core oligosaccharide lipid A transport via vector periplasm to extracellular | core-oligosaccharide-lipid-A [periplasm] => core-oligosaccharide-lipid-A [extracellular] | several | - | - | -
core oligosaccharide lipid Ahexadecanoate transferase n C160  extracellular membrane | core-oligosaccharide-lipid-A + H + Hexadecanoate-n-C160 => hepta-acylated-core-oligosaccharide-lipid-A-E-coli + H2O | extracellular | - | pagP [STM0628] | -
4 amino 4 deoxy L arabinotransferase LPS lipid A modification periplasmic face of membrane | undecaprenyl-phosphate-4-amino-4-deoxy-L-arabinose + core-oligosaccharide-lipid-A => Undecaprenyl-phosphate + 4-Amino-4-deoxy-L-arabinose-modified-core-oligosaccharide-lipid-A | periplasm | - | pqaB [STM2301] | -
arabinose modified core oligosaccharide lipid A transport via vector periplasm to extracellular | 4-Amino-4-deoxy-L-arabinose-modified-core-oligosaccharide-lipid-A [periplasm] => 4-Amino-4-deoxy-L-arabinose-modified-core-oligosaccharide-lipid-A [extracellular] | several | - | - | -
undecaprenyl phosphate transport cytoplasm to periplasm | Undecaprenyl-phosphate [periplasm] => Undecaprenyl-phosphate [cytoplasm] | several | - | - | -
undecaprenyl phosphate L Ara4FN transferase | uridine-5--diphospho-beta-4-deoxy-4-formamido-L-arabinose + Undecaprenyl-phosphate => undecaprenyl-phosphate-4-amino-4-formyl-L-arabinose + UDP | cytoplasm | - | pmrF [STM2298] | -
undecaprenyl phosphate L Ara4FN formylase | undecaprenyl-phosphate-4-amino-4-formyl-L-arabinose + H2O => Formate + undecaprenyl-phosphate-4-amino-4-deoxy-L-arabinose | cytoplasm | - | - | -
transport cytoplasm to periplasm | undecaprenyl-phosphate-4-amino-4-deoxy-L-arabinose [cytoplasm] => undecaprenyl-phosphate-4-amino-4-deoxy-L-arabinose [periplasm] | several | - | - | -
galactosyltransferase LPS O antigen biosynthesis | Undecaprenyl-phosphate + UDPgalactose => UMP + Undecaprenyl-diphosphate-galactose | cytoplasm | - | rfbP [STM2082] | -
rhamnosyl transferase LPS O antigen biosynthesis | dTDP-L-rhamnose + Undecaprenyl-diphosphate-galactose => H + dTDP + Undecaprenyl-diphosphate-galactose-rhamnose | cytoplasm | - | rfbN [STM2085] | -
mannosyl transferase LPS O antigen biosynthesis | Undecaprenyl-diphosphate-galactose-rhamnose + GDP-D-mannose => Undecaprenyl-diphosphate-galactose-rhamnose-mannose + GDP + H | cytoplasm | - | rfbU [STM2086] | -
abequosyl transferase LPS O antigen biosynthesis | CDP-abequose + Undecaprenyl-diphosphate-galactose-rhamnose-mannose => H + Undecaprenyl-diphosphate-galactose-rhamnose-mannose-abequose + CDP | cytoplasm | - | rfbV [STM2087] | -
Undecaprenyl diphosphate galactose rhamnose mannose abequose flippase cytoplasm to periplasm | Undecaprenyl-diphosphate-galactose-rhamnose-mannose-abequose [cytoplasm] => Undecaprenyl-diphosphate-galactose-rhamnose-mannose-abequose [periplasm] | several | - | rfbX [STM2088] | -
O antigen polymerase 1 periplasm | 2 Undecaprenyl-diphosphate-galactose-rhamnose-mannose-abequose => H + Undecaprenyl-diphosphate + Undecaprenyl-diphosphate-O-antigene-2x | periplasm | - | rfc [STM1332] | -
O antigen polymerase 2 periplasm | Undecaprenyl-diphosphate-O-antigene-2x + Undecaprenyl-diphosphate-galactose-rhamnose-mannose-abequose => H + Undecaprenyl-diphosphate + Undecaprenyl-diphosphate-O-antigene-3x | periplasm | - | rfc [STM1332] | -
O antigen polymerase 3 periplasm | Undecaprenyl-diphosphate-O-antigene-3x + Undecaprenyl-diphosphate-galactose-rhamnose-mannose-abequose => H + Undecaprenyl-diphosphate + Undecaprenyl-diphosphate-O-antigene-4x | periplasm | - | rfc [STM1332] | -
O antigen polymerase 4 periplasm | Undecaprenyl-diphosphate-galactose-rhamnose-mannose-abequose + Undecaprenyl-diphosphate-O-antigene-4x => H + Undecaprenyl-diphosphate + Undecaprenyl-diphosphate-O-antigene-5x | periplasm | - | rfc [STM1332] | -
O antigen polymerase 5 periplasm | Undecaprenyl-diphosphate-galactose-rhamnose-mannose-abequose + Undecaprenyl-diphosphate-O-antigene-5x => Undecaprenyl-diphosphate-O-antigene-6x + Undecaprenyl-diphosphate + H | periplasm | - | rfc [STM1332] | -
O antigen polymerase 6 periplasm | Undecaprenyl-diphosphate-O-antigene-6x + Undecaprenyl-diphosphate-galactose-rhamnose-mannose-abequose => Undecaprenyl-diphosphate + Undecaprenyl-diphosphate-O-antigene-7x + H | periplasm | - | rfc [STM1332] | -
O antigen polymerase 7 periplasm | Undecaprenyl-diphosphate-galactose-rhamnose-mannose-abequose + Undecaprenyl-diphosphate-O-antigene-7x => Undecaprenyl-diphosphate-O-antigene-8x + Undecaprenyl-diphosphate + H | periplasm | - | rfc [STM1332] | -
O antigen polymerase 8 periplasm | Undecaprenyl-diphosphate-O-antigene-8x + Undecaprenyl-diphosphate-galactose-rhamnose-mannose-abequose => Undecaprenyl-diphosphate + Undecaprenyl-diphosphate-O-antigene-9x + H | periplasm | - | rfc [STM1332] | -
O antigen polymerase 9 periplasm | Undecaprenyl-diphosphate-O-antigene-9x + Undecaprenyl-diphosphate-galactose-rhamnose-mannose-abequose => Undecaprenyl-diphosphate-O-antigene-10x + Undecaprenyl-diphosphate + H | periplasm | - | rfc [STM1332] | -
O antigen polymerase 10 periplasm | Undecaprenyl-diphosphate-O-antigene-10x + Undecaprenyl-diphosphate-galactose-rhamnose-mannose-abequose => Undecaprenyl-diphosphate-O-antigene-11x + Undecaprenyl-diphosphate + H | periplasm | - | rfc [STM1332] | -
O antigen polymerase 11 periplasm | Undecaprenyl-diphosphate-O-antigene-11x + Undecaprenyl-diphosphate-galactose-rhamnose-mannose-abequose => Undecaprenyl-diphosphate-O-antigene-12x + Undecaprenyl-diphosphate + H | periplasm | - | rfc [STM1332] | -
O antigen polymerase 12 periplasm | Undecaprenyl-diphosphate-O-antigene-12x + Undecaprenyl-diphosphate-galactose-rhamnose-mannose-abequose => Undecaprenyl-diphosphate-O-antigene-13x + Undecaprenyl-diphosphate + H | periplasm | - | rfc [STM1332] | -
O antigen polymerase 13 periplasm | Undecaprenyl-diphosphate-O-antigene-13x + Undecaprenyl-diphosphate-galactose-rhamnose-mannose-abequose => Undecaprenyl-diphosphate-O-antigene-14x + Undecaprenyl-diphosphate + H | periplasm | - | rfc [STM1332] | -
O antigen polymerase 14 periplasm | Undecaprenyl-diphosphate-O-antigene-14x + Undecaprenyl-diphosphate-galactose-rhamnose-mannose-abequose => Undecaprenyl-diphosphate + Undecaprenyl-diphosphate-O-antigene-15x + H | periplasm | - | rfc [STM1332] | -
O antigen polymerase 15 periplasm | Undecaprenyl-diphosphate-O-antigene-15x + Undecaprenyl-diphosphate-galactose-rhamnose-mannose-abequose => Undecaprenyl-diphosphate-O-antigene-16x + Undecaprenyl-diphosphate + H | periplasm | - | rfc [STM1332] | -
O antigen polymerase 16 periplasm | Undecaprenyl-diphosphate-O-antigene-16x + Undecaprenyl-diphosphate-galactose-rhamnose-mannose-abequose => Undecaprenyl-diphosphate-O-antigene-17x + Undecaprenyl-diphosphate + H | periplasm | - | rfc [STM1332] | -
O antigen polymerase 17 periplasm | Undecaprenyl-diphosphate-galactose-rhamnose-mannose-abequose + Undecaprenyl-diphosphate-O-antigene-17x => Undecaprenyl-diphosphate-O-antigene-18x + Undecaprenyl-diphosphate + H | periplasm | - | rfc [STM1332] | -
O antigen polymerase 18 periplasm | Undecaprenyl-diphosphate-O-antigene-18x + Undecaprenyl-diphosphate-galactose-rhamnose-mannose-abequose => Undecaprenyl-diphosphate + Undecaprenyl-diphosphate-O-antigene-19x + H | periplasm | - | rfc [STM1332] | -
O antigen polymerase 19 periplasm | Undecaprenyl-diphosphate-O-antigene-19x + Undecaprenyl-diphosphate-galactose-rhamnose-mannose-abequose => H + Undecaprenyl-diphosphate-O-antigene-20x + Undecaprenyl-diphosphate | periplasm | - | rfc [STM1332] | -
O antigen x20 ligase periplasm | Undecaprenyl-diphosphate-O-antigene-20x + core-oligosaccharide-lipid-A => Undecaprenyl-diphosphate + H + O-antigen-x20-core-oligosaccharide-lipid-A | periplasm | - | rfaL [STM3713] | -
O antigen x20 core oligosaccharide lipid A transport periplasm to extracellular | O-antigen-x20-core-oligosaccharide-lipid-A [periplasm] => O-antigen-x20-core-oligosaccharide-lipid-A [extracellular] | several | - | - | -
lipid A transport via ABC system periplasm | KDO-2-lipid-A [cytoplasm] + H2O [cytoplasm] + ATP [cytoplasm] => ADP [cytoplasm] + Phosphate [cytoplasm] + KDO-2-lipid-A [periplasm] + H [cytoplasm] | several | - | msbA [STM0984] | -
lipid A transport via vector periplasm to extracellular | KDO-2-lipid-A [periplasm] => KDO-2-lipid-A [extracellular] | several | - | - | -
Lipid Ahexadecanoate transferase n C160  extracellular membrane | KDO-2-lipid-A + H + Hexadecanoate-n-C160 => H2O + hepta-acylated-KDO-2-lipid-A | extracellular | - | pagP [STM0628] | -
phosphoethanolamine transferase c C161 | KDO-2-lipid-A + phosphatidylethanolamine-dihexadec-9enoyl-n-C161 => phosphoethanolamine-KDO-2-lipid-A + 1-2-Diacyl-sn-glycerol-dihexadec-9-enoyl-n-C161 | periplasm | - | yhjW [STM3635] | -
phosphoethanolamine lipid A transport via vector periplasm to extracellular | phosphoethanolamine-KDO-2-lipid-A [periplasm] => phosphoethanolamine-KDO-2-lipid-A [extracellular] | several | - | - | -
phosphoethanolamine transferase c C161 | phosphatidylethanolamine-dioctadec-11-enoyl-n-C181 + KDO-2-lipid-A => phosphoethanolamine-KDO-2-lipid-A + 1-2-Diacyl-sn-glycerol-dioctadec-11-enoyl-n-C181 | periplasm | - | yhjW [STM3635] | -
Endotoxin Synthesis palmitoleoyl ACP | KDO-2-lipid-IV-A + cis-hexadec-9-enoyl-acyl-carrier-protein-n-C161 => KDO-2-lipid-IV-A-with-palmitoleoyl + acyl-carrier-protein | cytoplasm | - | ddg [STM2401] | -
Endotoxin Synthesis myristoyl transferase | Myristoyl-ACP-n-C140ACP + KDO-2-lipid-IV-A-with-palmitoleoyl => cold-adapted-KDO-2-lipid-A + acyl-carrier-protein | cytoplasm | - | msbB [STM1889] | -
lipid cold A transport via ABC system periplasm | cold-adapted-KDO-2-lipid-A [cytoplasm] + H2O [cytoplasm] + ATP [cytoplasm] => ADP [cytoplasm] + Phosphate [cytoplasm] + H [cytoplasm] + cold-adapted-KDO-2-lipid-A [periplasm] | several | - | msbA [STM0984] | -
cold lipid A transport via vector periplasm to extracellular | cold-adapted-KDO-2-lipid-A [periplasm] => cold-adapted-KDO-2-lipid-A [extracellular] | several | - | - | -
sedoheptulose 7 phosphate isomerase | Sedoheptulose-7-phosphate => D-Glycero-D-manno-heptose-7-phosphate | cytoplasm | 5.3.1.28 | ghmA [STM0310] | -
D glycero D manno heptose 7 phosphate kinase | D-Glycero-D-manno-heptose-7-phosphate + ATP => ADP + H + D-Glycero-D-manno-heptose-1-7-bisphosphate | cytoplasm | - | rfaE [STM3200] | -
D glycero D manno heptose 1 7 bisphosphate phosphatase | H2O + D-Glycero-D-manno-heptose-1-7-bisphosphate => Phosphate + D-Glycero-D-manno-heptose-1-phosphate | cytoplasm | - | yaeD [STM0248] | -
D glycero D manno hepose 1 phosphate adenyltransferase | ATP + H + D-Glycero-D-manno-heptose-1-phosphate => Diphosphate + ADP-D-glycero-D-manno-heptose | cytoplasm | 2.7.7.70 | rfaE [STM3200] | -
ADP D glycero D manno heptose epimerase | ADP-D-glycero-D-manno-heptose => ADP-L-glycero-D-manno-heptose | cytoplasm | 5.1.3.20 | rfaD [STM3710] | -
UDP glucuronate C 4  decarboxylase | UDP-D-glucuronate + Nicotinamide-adenine-dinucleotide => Nicotinamide-adenine-dinucleotide--reduced + UDP-4-keto-pyranose + CO2 | cytoplasm | 1.1.1.305 | yfbG [STM2299] | -
UDP 4  ketopentoseUDP 4 amino 4 deoxy L arabinose aminotransferase | L-Glutamate + UDP-4-keto-pyranose <=> 2-Oxoglutarate + uridine-5--diphospho-beta-4-deoxy-4-amino-L-arabinose | cytoplasm | 2.6.1.87 | yfbE [STM2297] | -
UDP L Ara4N formyltransferase | uridine-5--diphospho-beta-4-deoxy-4-amino-L-arabinose + 10-Formyltetrahydrofolate => H + 5-6-7-8-Tetrahydrofolate + uridine-5--diphospho-beta-4-deoxy-4-formamido-L-arabinose | cytoplasm | 2.1.2.13 | yfbG [STM2299] | -

Genes: rfaD, msbA, rfaL, wecF, wzzE, wzxE, htrB, msbB, ddg, rfaB, rfaG, rfaI, rfaJ, rfaE, yaeD, rfaP, rfaY, rfaC, rfaF, rfaQ, rfaK, kdsB, yrbI, kdsA, pqaB, lpxB, kdtA, rfaZ, yhjW, yibR, ghmA, lpxK, lpxD, acpP, lpxA, yfbG, yfbE, lpxC, pmrF, lpxH, rfbX, rfbP, rfbN, rfbU, rfbV, rfc, pagP

Subsystem: Lipopolysaccharide Biosynthesis Recycling